One subsystem of Path2Models BMID000000140807, a genome-scale metabolic model of Staphylococcus aureus (strain N315): 8 reactions and 5 genes.
The model assigns no subsystems; reactions are grouped by the KEGG pathway of their KEGG reaction, so a group may be only a fragment of its pathway. Arrows are two-way because the pipeline did not curate directions.

- 4 H2O + 4,4'-diaponeurosporenoate + 3 an oxidized electron acceptor <=> all-trans-4,4'-diaponeurosporene + 3 AH2 + 3 dioxygen in the intracellular. 4,4'-diaponeurosporene,AH2:oxygen 4-oxidoreductase (EC 1.14.99.44), encoded by SA2351. KEGG R07654.
- 15-cis-4,4'-diapophytoene + 3 FAD <=> all-trans-4,4'-diaponeurosporene + 3 FADH2 in the intracellular. 4,4'-diapophytoene:FAD oxidoreductase (EC 1.3.8.2), encoded by SA2348. KEGG R07653.
- H(+) + all-trans-4,4'-diapolycopene + FADH2 <=> H(+) + all-trans-4,4'-diaponeurosporene + FAD in the intracellular. 4,4'-diapophytoene:FAD oxidoreductase (EC 1.3.8.-, 1.3.8.2), encoded by SA2348. KEGG R09746.
- 6 H2O + 4,4'-diapolycopenedial + 4 an oxidized electron acceptor <=> all-trans-4,4'-diapolycopene + 4 AH2 + 4 dioxygen in the intracellular. 4,4'-diapolycopene,AH2:oxygen oxidoreductase (4,4'-hydroxylating) (EC 1.14.99.44), encoded by SA2351. KEGG R09671.
- 4,4'-diaponeurosporenoate <=> glucosyl-4,4'-diaponeurosporenoate in the intracellular. 4,4'-diaponeurosporenoate glucosyltransferase (EC 2.4.1.-), encoded by SA2350. KEGG R07655.
- glucosyl-4,4'-diaponeurosporenoate <=> staphyloxanthin in the intracellular. R07656 (EC 2.3.1.-), encoded by SA2352. KEGG R07656.
- 2 Farnesyl diphosphate <=> diphosphate(3-) + presqualene diphosphate in the intracellular. farnesyl-diphosphate:farnesyl-diphosphate farnesyltransferase (EC 2.5.1.-, 2.5.1.103, 2.5.1.21, 2.5.1.96), encoded by SA2349. KEGG R00702.
- diphosphate(3-) + 15-cis-4,4'-diapophytoene <=> presqualene diphosphate in the intracellular. presqualene-diphosphate diphosphate-lyase (15-cis-4,4'-diapophytoene-forming) (EC 2.5.1.96), encoded by SA2349. KEGG R09793.

Subsystem: Carotenoid biosynthesis